output_orthofinder_from_UTI89 (PaulineGHG/aucomana): thiamine salvage IV (yeast)
Organism: an organism or community that the file does not name
3 reactions and 4 genes.

- 4-amino-2-methyl-5-(phosphooxymethyl)pyrimidine + ATP => 4-amino-2-methyl-5-(diphosphooxymethyl)pyrimidine + ADP in the cytosol. phosphomethylpyrimidine kinase, encoded by ECIAI1_2177.
- 4-methyl-5-(2-phosphooxyethyl)thiazole + 4-amino-2-methyl-5-(diphosphooxymethyl)pyrimidine + H+ => thiamine phosphate + diphosphate in the cytosol. thiamine-phosphate pyrophosphorylase, encoded by ECIAI1_4208.
- ATP + 5-(2-hydroxyethyl)-4-methylthiazole => H+ + ADP + 4-methyl-5-(2-phosphooxyethyl)thiazole in the cytosol. 4-methyl-5(B-hydroxyethyl)-thiazole monophosphate biosynthesis enzyme, encoded by (ECIAI1_2178) or (ECIAI1_0424).

Genes: ECIAI1_2177, ECIAI1_4208, ECIAI1_2178, ECIAI1_0424